One subsystem of 239935.0 (lanl/friendlyNets), a genome-scale metabolic model of Akkermansia muciniphila: 13 reactions and 17 genes.
The model file names no subsystems; reactions are grouped by the subsystem or pathway that their identifiers have in BiGG, VMH, KEGG or MetaCyc, so a group may be only a fragment of its pathway.

1. ATP:pyruvate 2-O-phosphotransferase, EC 2.7.1.40
   ATP + Pyruvate -> ADP + Phosphoenolpyruvate + H+  (cytosol)
   Genes: pyk

2. 2-phospho-D-glycerate hydro-lyase (phosphoenolpyruvate-forming), EC 4.2.1.11
   2-Phospho-D-glycerate <-> H2O + Phosphoenolpyruvate  (cytosol)
   Genes: WP_065530100.1 or eno

3. D-Glyceraldehyde-3-phosphate:NAD+ oxidoreductase(phosphorylating), EC 1.2.1.12, 1.2.1.59
   NAD + Phosphate + Glyceraldehyde3-phosphate <-> 1,3-Bisphospho-D-glycerate + NADH + H+  (cytosol)
   Genes: gap

4. ATP:3-phospho-D-glycerate 1-phosphotransferase, EC 2.7.2.3
   3-Phosphoglycerate + ATP <-> ADP + 1,3-Bisphospho-D-glycerate  (cytosol)
   Genes: GOZ73_RS07515

5. GTP:oxaloacetate carboxy-lyase (adding GTP;phosphoenolpyruvate-forming), EC 4.1.1.32
   Oxaloacetate + GTP -> CO2 + GDP + Phosphoenolpyruvate  (cytosol)
   Genes: GOZ73_RS06440

6. beta-D-Glucose 6-phosphate ketol-isomerase, EC 5.3.1.9
   beta-D-Glucose 6-phosphate <-> D-fructose-6-phosphate  (cytosol)
   Genes: WP_251828432.1

7. D-glyceraldehyde-3-phosphate aldose-ketose-isomerase, EC 5.3.1.1
   Glyceraldehyde3-phosphate <-> Glycerone-phosphate  (cytosol)
   Genes: WP_065529732.1

8. acetyl-CoA:enzyme N6-(dihydrolipoyl)lysine S-acetyltransferase, EC 2.3.1.12
   Acetyl-CoA + Dihydrolipoamide <-> S-Acetyldihydrolipoamide + CoA  (cytosol)
   Genes: GOZ73_RS04090 or WP_215841252.1

9. 2-Phospho-D-glycerate 2,3-phosphomutase, EC 5.4.2.1, 5.4.2.11, 5.4.2.12
   2-Phospho-D-glycerate <-> 3-Phosphoglycerate  (cytosol)
   Genes: WP_257227774.1 or WP_102748493.1

10. Ethanol:NAD+ oxidoreductase, EC 1.1.1.1, 1.1.1.71
   Ethanol + NAD <-> NADH + H+ + Acetaldehyde  (cytosol)
   Genes: WP_215840919.1

11. Acetaldehyde:NADP+ oxidoreductase, EC 1.2.1.3, 1.2.1.4, 1.2.1.5
   H2O + NADP + Acetaldehyde <-> NADPH + Acetate + 2 H+  (cytosol)
   Genes: WP_042448772.1

12. pyruvate:thiamin diphosphate acetaldehydetransferase (decarboxylating), EC 1.2.4.1, 2.2.1.6, 4.1.1.1
   Pyruvate + TPP + H+ -> 2-Hydroxyethyl-ThPP + CO2  (cytosol)
   Genes: WP_031930536.1 and WP_012420684.1

13. D-glucose 1-epimerase, EC 5.1.3.3
   D-Glucose <-> beta-D-Glucose  (cytosol)
   Genes: WP_102748222.1

Genes: pyk, gap, GOZ73_RS06440, WP_251828432.1, WP_065529732.1, GOZ73_RS04090, WP_215841252.1, GOZ73_RS07515, WP_257227774.1, WP_102748493.1, WP_215840919.1, WP_031930536.1, WP_012420684.1, WP_065530100.1, eno, WP_042448772.1, WP_102748222.1

Subsystem: Glycolysis / Gluconeogenesis